Cardiolipin Biosynthesis CL(18:1(9Z)/20:3(11Z,14Z,17Z)/18:1(9Z)/22:5(7Z,10Z,13Z,16Z,19Z)) (SMP0292846, PW298471)

Organism: Mus musculus
Category: Metabolite Pathway / Metabolic
Propagated by homology from PW217100

Description
Cardiolipin (CL) is an important component of the inner mitochondrial membrane where it constitutes about 20% of the total lipid composition. It is essential for the optimal function of numerous enzymes that are involved in mitochondrial energy metabolism (Wikipedia). Cardiolipin biosynthesis occurs mainly in the mitochondria, but there also exists an alternative synthesis route for CDP-diacylglycerol that takes place in the endoplasmic reticulum. This second route may supplement this pathway. All membrane-localized enzymes are coloured dark green in the image. First, dihydroxyacetone phosphate (or glycerone phosphate) from glycolysis is used by the cytosolic enzyme glycerol-3-phosphate dehydrogenase [NAD(+)] to synthesize sn-glycerol 3-phosphate. Second, the mitochondrial outer membrane enzyme glycerol-3-phosphate acyltransferase esterifies an acyl-group to the sn-1 position of sn-glycerol 3-phosphate to form 1-acyl-sn-glycerol 3-phosphate (lysophosphatidic acid or LPA). Third, the enzyme 1-acyl-sn-glycerol-3-phosphate acyltransferase converts LPA into phosphatidic acid (PA or 1,2-diacyl-sn-glycerol 3-phosphate) by esterifying an acyl-group to the sn-2 position of the glycerol backbone. PA is then transferred to the inner mitochondrial membrane to continue cardiolipin synthesis. Fourth, magnesium-dependent phosphatidate cytidylyltransferase catalyzes the conversion of PA into CDP-diacylglycerol. Fifth, CDP-diacylglycerol--glycerol-3-phosphate 3-phosphatidyltransferase synthesizes phosphatidylglycerophosphate (PGP). Sixth, phosphatidylglycerophosphatase and protein-tyrosine phosphatase dephosphorylates PGP to form phosphatidylglycerol (PG). Last, cardiolipin synthase catalyzes the synthesis of cardiolipin by transferring a phosphatidyl group from a second CDP-diacylglycerol to PG. It requires a divalent metal cation cofactor.

Reactions among these elements
1. Dihydroxyacetone phosphate + NADH => Glycerol 3-phosphate + NAD; enzyme: Glycerol-3-phosphate dehydrogenase [NAD(+)], cytoplasmic (Gpd1)
2. Oleoyl-CoA + Glycerol 3-phosphate => Coenzyme A + LysoPA(18:1(9Z)/0:0); enzyme: Glycerol-3-phosphate acyltransferase (Gpam), glycerol-3-phosphate acyltransferase

Proteins
Glycerol-3-phosphate dehydrogenase [NAD(+)], cytoplasmic (Gpd1, P13707); Glycerol-3-phosphate dehydrogenase [NAD(+)], cytoplasmic (Gpd1, Q5DTS5); 1-Acyl-sn-glycerol-3-phosphate acyltransferase epsilon (Agpat5, Q9D1E8); 1-acyl-sn-glycerol-3-phosphate acyltransferase epsilon (Agpat5, Q8CGN6); Phosphatidate cytidylyltransferase 2 (Cds2, Q99L43); Phosphatidate cytidylyltransferase 2 (Cds2, Q6NSU1); CDP-diacylglycerol--glycerol-3-phosphate 3-phosphatidyltransferase, mitochondrial (Pgs1, Q8BHF7); CDP-diacylglycerol--glycerol-3-phosphate 3-phosphatidyltransferase, mitochondrial (Pgs1, Q8R4R7); Phosphatidylglycerophosphatase and protein-tyrosine phosphatase 1 (Ptpmt1, Q66GT5); Phosphatidylglycerophosphatase and protein-tyrosine phosphatase 1 (Ptpmt1, Q9D622); Glycerol-3-phosphate acyltransferase; Cardiolipin synthase

Genes in the diagram
Gpam, Crls1

Metabolites
CDP-DG(18:1(9Z)/22:5(7Z,10Z,13Z,16Z,19Z)); Coenzyme A; Cytidine monophosphate; Cytidine triphosphate; Dihydroxyacetone phosphate; Eicosatrienoyl-CoA; Glycerol 3-phosphate; Hydrogen Ion; LysoPA(18:1(9Z)/0:0); NAD; NADH; Oleoyl-CoA; PG(16:0/16:0); Phosphate; Pyrophosphate; Water

References
PMID 3027100, PMID 3755721, PMID 3015943, PMID 1721057, PMID 16682971, PMID 16141072